Cardiolipin Biosynthesis CL(18:1(11Z)/18:3(6Z,9Z,12Z)/22:0/22:0) (SMP0081843, PW082859)

Organism: Arabidopsis thaliana
Category: Metabolic

Summary
Cardiolipin (CL) is an important component of the inner mitochondrial membrane, and it is essential for the optimal function of numerous enzymes that are involved in mitochondrial energy metabolism (Wikipedia). Cardiolipin biosynthesis occurs mainly in the mitochondria. All membrane-localized enzymes are coloured dark green in the image. First, dihydroxyacetone phosphate (or glycerone phosphate) from glycolysis is used by the chloroplastic enzyme glycerol-3-phosphate dehydrogenase [NAD(+)] to synthesize sn-glycerol 3-phosphate. Second, the mitochondrial enzyme glycerol-3-phosphate acyltransferase esterifies an acyl-group to the sn-1 position of sn-glycerol 3-phosphate to form 1-acyl-sn-glycerol 3-phosphate (lysophosphatidic acid or LPA). Third, the enzyme 1-acyl-sn-glycerol-3-phosphate acyltransferase converts LPA into phosphatidic acid (PA or 1,2-diacyl-sn-glycerol 3-phosphate) by esterifying an acyl-group to the sn-2 position of the glycerol backbone. PA is then transferred to the inner mitochondrial membrane to continue cardiolipin synthesis. Fourth, magnesium-dependent phosphatidate cytidylyltransferase catalyzes the conversion of PA into CDP-diacylglycerol. Fifth, CDP-diacylglycerol--glycerol-3-phosphate 3-phosphatidyltransferase synthesizes phosphatidylglycerophosphate (PGP). Sixth, phosphatidylglycerophosphatase and protein-tyrosine phosphatase dephosphorylates PGP to form phosphatidylglycerol (PG). Last, cardiolipin synthase catalyzes the synthesis of cardiolipin by transferring a phosphatidyl group from a second CDP-diacylglycerol to PG. It requires a divalent metal cation cofactor.

Reactions and transport
1. NADH + Dihydroxyacetone phosphate + Hydrogen Ion => NAD + Glycerol 3-phosphate; enzyme: Glycerol-3-phosphate dehydrogenase [NAD(+)], chloroplastic (DHAPRD)
2. Glycerol 3-phosphate + cis-Vaccenoyl-CoA => Coenzyme A + LPA(18:1(11Z)/0:0); enzyme: glycerol-3-phosphate acyltransferase 1 (GPAT1)
3. gamma-Linolenoyl-CoA + LPA(18:1(11Z)/0:0) => Coenzyme A + PA(18:1(11Z)/18:3(6Z,9Z,12Z)); enzyme: 1-acyl-sn-glycerol-3-phosphate acyltransferase 3 (LPAT3)
4. Transport: PA(18:1(11Z)/18:3(6Z,9Z,12Z)) [Mitochondrial Outer Membrane] => PA(18:1(11Z)/18:3(6Z,9Z,12Z)) [Mitochondrial Inner Membrane]
5. PA(18:1(11Z)/18:3(6Z,9Z,12Z)) + Cytidine triphosphate => Pyrophosphate + CDP-DG(18:1(11Z)/18:3(6Z,9Z,12Z)); enzyme: Phosphatidate cytidylyltransferase 1 (CDS1); EC 2.7.7.41
6. CDP-DG(18:1(11Z)/18:3(6Z,9Z,12Z)) + Glycerol 3-phosphate => PGP(18:1(11Z)/18:3(6Z,9Z,12Z)) + Cytidine monophosphate; enzyme: CDP-diacylglycerol--glycerol-3-phosphate 3-phosphatidyltransferase 1, chloroplastic (PGP1); EC 2.7.8.5
7. PGP(18:1(11Z)/18:3(6Z,9Z,12Z)) + Water => PG(18:1(11Z)/18:3(6Z,9Z,12Z)) + Phosphate; enzyme: Putative dual specificity protein phosphatase DSP8 (AT2G35680)
8. PG(18:1(11Z)/18:3(6Z,9Z,12Z)) + CDP-DG(22:0/22:0) => Cytidine monophosphate + CL(18:1(11Z)/18:3(6Z,9Z,12Z)/22:0/22:0); enzyme: Cardiolipin synthase (CMP-forming), mitochondrial (CLS)

Linked pathways
Glycolysis via Dihydroxyacetone phosphate

Proteins
Cardiolipin synthase (CMP-forming), mitochondrial (CLS, Q93YW7); Phosphatidate cytidylyltransferase 1 (CDS1, O04928); 1-acyl-sn-glycerol-3-phosphate acyltransferase 3 (LPAT3, Q9SYC8); Putative dual specificity protein phosphatase DSP8 (AT2G35680, Q9ZQP1); glycerol-3-phosphate acyltransferase 1 (GPAT1, Q9SHJ5); CDP-diacylglycerol--glycerol-3-phosphate 3-phosphatidyltransferase 1, chloroplastic (PGP1, O80952); Glycerol-3-phosphate dehydrogenase [NAD(+)] 1, chloroplastic (DHAPRD, Q9SCX9)

Metabolites
CDP-DG(18:1(11Z)/18:3(6Z,9Z,12Z)); CDP-DG(22:0/22:0); CL(18:1(11Z)/18:3(6Z,9Z,12Z)/22:0/22:0); Coenzyme A; Cytidine monophosphate; Cytidine triphosphate; Dihydroxyacetone phosphate; Glycerol 3-phosphate; Hydrogen Ion; LPA(18:1(11Z)/0:0); NAD; NADH; PA(18:1(11Z)/18:3(6Z,9Z,12Z)); PG(18:1(11Z)/18:3(6Z,9Z,12Z)); PGP(18:1(11Z)/18:3(6Z,9Z,12Z)); Phosphate; Pyrophosphate; Water; cis-Vaccenoyl-CoA; gamma-Linolenoyl-CoA